De Novo Triacylglycerol Biosynthesis TG(20:0/12:0/a-17:0) (SMP0033620, PW034522)

Organism: Homo sapiens
Category: Metabolite Pathway / Metabolic

Description:
A triglyceride (TG, triacylglycerol, TAG, or triacylglyceride) is an ester derived from glycerol and three fatty acids. Triglycerides are the main constituents of body fat in humans and other animals, as well as vegetable fat. They are also present in the blood to enable the bidirectional transference of adipose fat and blood glucose from the liver, and are a major component of human skin oils. (Wikipedia) De novo biosynthesis of triglycerides is also known as the phosphatidic acid pathway, and it is mainly associated with the liver and adipose tissue. All membrane-localized enzymes are coloured dark green in the image. First, dihydroxyacetone phosphate (or glycerone phosphate) from glycolysis is used by the cytosolic enzyme glycerol-3-phosphate dehydrogenase [NAD(+)] to synthesize sn-glycerol 3-phosphate. Second, the mitochondrial outer membrane enzyme glycerol-3-phosphate acyltransferase esterifies an acyl-group to the sn-1 position of sn-glycerol 3-phosphate to form 1-acyl-sn-glycerol 3-phosphate (lysophosphatidic acid or LPA). The next three steps are localized to the endoplasmic reticulum membrane. The enzyme 1-acyl-sn-glycerol-3-phosphate acyltransferase converts LPA into phosphatidic acid (1,2-diacyl-sn-glycerol 3-phosphate) by esterifying an acyl-group to the sn-2 position of the glycerol backbone. Next, magnesium-dependent phosphatidate phosphatase catalyzes the conversion of phosphatidic acid into diacylglycerol. Last, the enzyme diacylglycerol O-acyltransferase synthesizes triacylglycerol from diacylglycerol and a fatty acyl-CoA.

Steps:
1. NADH + Dihydroxyacetone phosphate + Hydrogen Ion => NAD + Glycerol 3-phosphate; enzyme: Glycerol-3-phosphate dehydrogenase [NAD(+)], cytoplasmic (GPD1)
2. Eicosanoyl-CoA + Glycerol 3-phosphate => Coenzyme A + LPA(20:0/0:0); enzyme: Glycerol-3-phosphate acyltransferase 1, mitochondrial (GPAM)
3. LPA(20:0/0:0) + Lauroyl-CoA => Coenzyme A + PA(20:0/12:0); enzyme: 1-acyl-sn-glycerol-3-phosphate acyltransferase alpha (AGPAT1)
4. Water + PA(20:0/12:0) => DG(20:0/12:0/0:0) + Phosphate; enzyme: Phosphatidate phosphatase LPIN1 (LPIN1)
5. Anteisoheptadecanoyl-CoA + DG(20:0/12:0/0:0) => Coenzyme A + TG(20:0/12:0/a-17:0); enzyme: Diacylglycerol O-acyltransferase 1 (DGAT1)

Linked pathways:
Glycolysis via Dihydroxyacetone phosphate

Proteins:
Glycerol-3-phosphate acyltransferase 1, mitochondrial (GPAM, Q9HCL2); Glycerol-3-phosphate dehydrogenase [NAD(+)], cytoplasmic (GPD1, P21695); 1-acyl-sn-glycerol-3-phosphate acyltransferase alpha (AGPAT1, Q99943); Diacylglycerol O-acyltransferase 1 (DGAT1, O75907); Phosphatidate phosphatase LPIN1 (LPIN1, Q14693)

Metabolites:
Anteisoheptadecanoyl-CoA; Coenzyme A; DG(20:0/12:0/0:0); Dihydroxyacetone phosphate; Eicosanoyl-CoA; Glycerol 3-phosphate; Hydrogen Ion; LPA(20:0/0:0); Lauroyl-CoA; NAD; NADH; PA(20:0/12:0); Phosphate; TG(20:0/12:0/a-17:0); Water

References:
PMID 18238778, PMID 21873652, PMID 16214399, PMID 8944226, PMID 24549054, PMID 7772607, PMID 14702039, PMID 17974005